Arginine and proline metabolism - Mesorhizobium sp. M9A.F.Ca.ET.002.03.1.2
KEGG pathway mesm00330
Organism: Mesorhizobium sp. M9A.F.Ca.ET.002.03.1.2 (Prokaryotes > Bacteria > Alphaproteobacteria > Mesorhizobium)
Derived from the reference map by orthology, which does not show that the pathway is active here.
Class: Metabolism > Amino acid metabolism

## Polyamine biosynthesis, arginine => ornithine => putrescine (module M00134, complete in this genome)
1) L-Arginine => L-Ornithine. L-Arginine + H2O <=> L-Ornithine + Urea (R00551, EC 3.5.3.1). Catalysed by arginase: EJ066_00220, EJ066_09105, EJ066_22420.
2) L-Ornithine => Putrescine. L-Ornithine <=> Putrescine + CO2 (R00670, EC 4.1.1.17). Catalysed by ornithine decarboxylase: EJ066_02020, EJ066_26890.

## Proline degradation, proline => glutamate (module M00970, complete in this genome)
1) L-Proline => (S)-1-Pyrroline-5-carboxylate. L-Proline + Quinone <=> (S)-1-Pyrroline-5-carboxylate + Hydroquinone (R01253, EC 1.5.5.2). Catalysed by RHH-type transcriptional regulator, proline utilization regulon repressor / proline dehydrogenase / delta 1-pyrroline-5-carboxylate dehydrogenase: putA (EJ066_25230).
2) (S)-1-Pyrroline-5-carboxylate <=> L-Glutamate 5-semialdehyde. L-Glutamate 5-semialdehyde <=> (S)-1-Pyrroline-5-carboxylate + H2O (R03314). Non-enzymatic.
3) L-Glutamate 5-semialdehyde => L-Glutamate. L-Glutamate 5-semialdehyde + NADP+ + H2O <=> L-Glutamate + NADPH + H+ (R13148, EC 1.2.1.88). Catalysed by RHH-type transcriptional regulator, proline utilization regulon repressor / proline dehydrogenase / delta 1-pyrroline-5-carboxylate dehydrogenase: putA.

## GABA biosynthesis, eukaryotes, putrescine => GABA (module M00135, partly present)
1) Putrescine => N-Acetylputrescine. Reaction R01156. No gene is listed for this step.
2) N-Acetylputrescine => N4-Acetylaminobutanal. N-Acetylputrescine + H2O + Oxygen <=> N4-Acetylaminobutanal + Ammonia + Hydrogen peroxide (R04025, EC 1.4.3.4). Catalysed by monoamine oxidase: EJ066_04205, EJ066_06760.
3) N4-Acetylaminobutanal => 4-Acetamidobutanoate. N4-Acetylaminobutanal + NAD+ + H2O <=> 4-Acetamidobutanoate + NADH + H+ (R05050, EC 1.2.1.3). Catalysed by aldehyde dehydrogenase (NAD+): EJ066_01340, EJ066_07955, EJ066_15640, EJ066_15960.
4) 4-Acetamidobutanoate => 4-Aminobutanoate. Reaction R01987. No gene is listed for this step.

## Proline biosynthesis, glutamate => proline (module M00015, partly present)
1) L-Glutamate => L-Glutamyl 5-phosphate. Reaction R00239. No gene is listed for this step.
2) L-Glutamyl 5-phosphate => L-Glutamate 5-semialdehyde. L-Glutamate 5-semialdehyde + Orthophosphate + NADP+ <=> L-Glutamyl 5-phosphate + NADPH + H+ (R03313, EC 1.2.1.41). Catalysed by glutamate-5-semialdehyde dehydrogenase: EJ066_05410.
3) L-Glutamate 5-semialdehyde <=> (S)-1-Pyrroline-5-carboxylate. L-Glutamate 5-semialdehyde <=> (S)-1-Pyrroline-5-carboxylate + H2O (R03314). Non-enzymatic.
4) (S)-1-Pyrroline-5-carboxylate <=> L-Proline. L-Proline + NADP+ <=> (S)-1-Pyrroline-5-carboxylate + NADPH + H+ (R01251, EC 1.5.1.2). Catalysed by pyrroline-5-carboxylate reductase: EJ066_08035, EJ066_31120.

## Further reactions
* Agmatine => Putrescine. Agmatine + H2O <=> Putrescine + Urea (R01157, EC 3.5.3.11). Catalysed by agmatinase: EJ066_15095, speB (EJ066_20835), EJ066_23825.
* gamma-L-Glutamylputrescine => gamma-Glutamyl-gamma-aminobutyraldehyde. gamma-L-Glutamylputrescine + H2O + Oxygen <=> gamma-Glutamyl-gamma-aminobutyraldehyde + Ammonia + Hydrogen peroxide (R07415, EC 1.4.3.-). Catalysed by gamma-glutamylputrescine oxidase: EJ066_06100, EJ066_31000.
* (S)-1-Pyrroline-5-carboxylate <=> L-Proline. L-Proline + NAD+ <=> (S)-1-Pyrroline-5-carboxylate + NADH + H+ (R01248, EC 1.5.1.2). Catalysed by pyrroline-5-carboxylate reductase: EJ066_08035, EJ066_31120.
* 4-Guanidinobutanamide => 4-Guanidinobutanoate. 4-Guanidinobutanamide + H2O <=> 4-Guanidinobutanoate + Ammonia (R03180, EC 3.5.1.4). Catalysed by amidase: EJ066_02025, EJ066_02660, EJ066_07005, EJ066_12520, EJ066_12570, EJ066_27920.
* L-Arginine => 5-Guanidino-2-oxopentanoate. L-Arginine + Pyruvate <=> 5-Guanidino-2-oxopentanoate + L-Alanine (R08197, EC 2.6.1.84). Catalysed by arginine:pyruvate transaminase: EJ066_25830.
* 4-Aminobutyraldehyde => 4-Aminobutanoate. 4-Aminobutyraldehyde + NADP+ + H2O <=> 4-Aminobutanoate + NADPH + H+ (R01986, EC 1.2.1.3). Catalysed by aldehyde dehydrogenase (NAD+): EJ066_01340, EJ066_07955, EJ066_15640, EJ066_15960.
* 4-Aminobutyraldehyde => 4-Aminobutanoate. 4-Aminobutyraldehyde + NAD+ + H2O <=> 4-Aminobutanoate + NADH + H+ (R02549, EC 1.2.1.19, 1.2.1.3). Catalysed by aldehyde dehydrogenase (NAD+): EJ066_01340, EJ066_07955, EJ066_15640, EJ066_15960; aminobutyraldehyde dehydrogenase: EJ066_10445.
* Putrescine => 4-Aminobutyraldehyde. Putrescine + Pyruvate <=> 4-Aminobutyraldehyde + L-Alanine (R08714, EC 2.6.1.113). Catalysed by putrescine---pyruvate transaminase: EJ066_01465, EJ066_25550.
* Creatinine <=> Creatine. Creatinine + H2O <=> Creatine (R01884, EC 3.5.2.10). Catalysed by creatinine amidohydrolase: EJ066_25880, EJ066_29590.
* Creatinine => N-Methylhydantoin. Creatinine + H2O <=> N-Methylhydantoin + Ammonia (R02922, EC 3.5.4.21). Catalysed by cytosine/creatinine deaminase: EJ066_10375, EJ066_25855.
* N-Methylhydantoin <=> N-Carbamoylsarcosine. ATP + N-Methylhydantoin + 2 H2O <=> ADP + Orthophosphate + N-Carbamoylsarcosine (R03187, EC 3.5.2.14). Catalysed by N-methylhydantoinase A: EJ066_07970; N-methylhydantoinase B: EJ066_07975.
* L-Glutamate 5-semialdehyde => L-Glutamate. L-Glutamate 5-semialdehyde + NAD+ + H2O <=> L-Glutamate + NADH + H+ (R00245, EC 1.2.1.88). Catalysed by RHH-type transcriptional regulator, proline utilization regulon repressor / proline dehydrogenase / delta 1-pyrroline-5-carboxylate dehydrogenase: putA.
* (S)-1-Pyrroline-5-carboxylate => L-Glutamate. (S)-1-Pyrroline-5-carboxylate + NAD+ + 2 H2O <=> L-Glutamate + NADH + H+ (R00707, EC 1.2.1.88). Catalysed by RHH-type transcriptional regulator, proline utilization regulon repressor / proline dehydrogenase / delta 1-pyrroline-5-carboxylate dehydrogenase: putA.
* L-1-Pyrroline-3-hydroxy-5-carboxylate => Hydroxyproline. Hydroxyproline + NAD+ <=> L-1-Pyrroline-3-hydroxy-5-carboxylate + NADH + H+ (R03291, EC 1.5.1.2). Catalysed by pyrroline-5-carboxylate reductase: EJ066_08035, EJ066_31120.
* L-1-Pyrroline-3-hydroxy-5-carboxylate => Hydroxyproline. Hydroxyproline + NADP+ <=> L-1-Pyrroline-3-hydroxy-5-carboxylate + NADPH + H+ (R03293, EC 1.5.1.2). Catalysed by pyrroline-5-carboxylate reductase: EJ066_08035, EJ066_31120.
* L-4-Hydroxyglutamate semialdehyde => L-erythro-4-Hydroxyglutamate. L-erythro-4-Hydroxyglutamate + NADH + H+ <=> L-4-Hydroxyglutamate semialdehyde + NAD+ + H2O (R05051, EC 1.2.1.88). Catalysed by RHH-type transcriptional regulator, proline utilization regulon repressor / proline dehydrogenase / delta 1-pyrroline-5-carboxylate dehydrogenase: putA.
* L-erythro-4-Hydroxyglutamate => (4R)-4-Hydroxy-2-oxoglutarate. L-erythro-4-Hydroxyglutamate + 2-Oxoglutarate <=> (4R)-4-Hydroxy-2-oxoglutarate + L-Glutamate (R05052, EC 2.6.1.1). Catalysed by aspartate aminotransferase: EJ066_00480; aspartate aminotransferase: EJ066_23850.
* L-erythro-4-Hydroxyglutamate => (4R)-4-Hydroxy-2-oxoglutarate. D-Aspartate + (4R)-4-Hydroxy-2-oxoglutarate <=> Oxaloacetate + L-erythro-4-Hydroxyglutamate (R05053, EC 2.6.1.21). Catalysed by D-alanine transaminase: EJ066_23870.
* L-1-Pyrroline-3-hydroxy-5-carboxylate => L-erythro-4-Hydroxyglutamate. L-1-Pyrroline-3-hydroxy-5-carboxylate + NAD+ + 2 H2O <=> L-erythro-4-Hydroxyglutamate + NADH + H+ (R04444, EC 1.2.1.88). Catalysed by RHH-type transcriptional regulator, proline utilization regulon repressor / proline dehydrogenase / delta 1-pyrroline-5-carboxylate dehydrogenase: putA.
* L-1-Pyrroline-3-hydroxy-5-carboxylate => L-erythro-4-Hydroxyglutamate. L-1-Pyrroline-3-hydroxy-5-carboxylate + NADP+ + 2 H2O <=> L-erythro-4-Hydroxyglutamate + NADPH + H+ (R04445, EC 1.2.1.88). Catalysed by RHH-type transcriptional regulator, proline utilization regulon repressor / proline dehydrogenase / delta 1-pyrroline-5-carboxylate dehydrogenase: putA.
* L-Proline <=> D-Proline (R01255, EC 5.1.1.4). Catalysed by proline racemase: EJ066_10315.
* L-Ornithine <=> L-Proline. L-Ornithine <=> L-Proline + Ammonia (R00671, EC 4.3.1.12). Catalysed by ornithine cyclodeaminase: EJ066_20340.
* Peptide => L-Proline. Peptide + H2O <=> L-Proline + Peptide (R00135, EC 3.4.11.5). Catalysed by proline iminopeptidase: pip (EJ066_18925), EJ066_30545.
* cis-3-Hydroxy-L-proline => 1-Pyrroline-2-carboxylate. cis-3-Hydroxy-L-proline <=> 1-Pyrroline-2-carboxylate + H2O (R11625, EC 4.2.1.171). Catalysed by cis-L-3-hydroxyproline dehydratase: EJ066_15875.

## Compounds on the reference map, across all species
Peptide; S-Adenosyl-L-methionine; Pyruvate; L-Glutamate; Glyoxylate; L-Arginine; L-Ornithine; Urea; Putrescine; L-Proline; Agmatine; Sarcosine; p-Coumaroyl-CoA; Creatine; Spermidine; 4-Aminobutanoate; Feruloyl-CoA; 5-Aminopentanoate; N-Carbamoylputrescine; L-Aspartate 4-semialdehyde; Nitric oxide; 4-Aminobutyraldehyde; Guanidinoacetate; Spermine; D-Proline; Creatinine; Homocarnosine; 1,3-Diaminopropane; 4-Guanidinobutanoate; N-Carbamoylsarcosine; 5-Amino-2-oxopentanoic acid; S-Adenosylmethioninamine; Hydroxyproline; L-Glutamate 5-semialdehyde; N-Acetyl-L-glutamate 5-semialdehyde; Nopaline; Phosphocreatine; N-Methylhydantoin; 4-Guanidinobutanal; N-Acetylputrescine; 4-Acetamidobutanoate; 4-Guanidinobutanamide; Phosphoguanidinoacetate; L-Glutamyl 5-phosphate; N2-Succinyl-L-arginine; Norspermidine; N2-Succinyl-L-ornithine; 1-Pyrroline-2-carboxylate; 5-Guanidino-2-oxopentanoate; (S)-1-Pyrroline-5-carboxylate; Octopine; L-1-Pyrroline-3-hydroxy-5-carboxylate; trans-3-Hydroxy-L-proline; N-Succinyl-L-glutamate; N-Succinyl-L-glutamate 5-semialdehyde; N(omega)-Hydroxyarginine; N4-Acetylaminobutanal; L-4-Hydroxyglutamate semialdehyde; L-Arginine phosphate; (4R)-4-Hydroxy-2-oxoglutarate; L-erythro-4-Hydroxyglutamate; Feruloylputrescine; gamma-L-Glutamylputrescine; gamma-Glutamyl-gamma-aminobutyraldehyde; 4-(L-gamma-Glutamylamino)butanoate; Carboxyspermidine; Carboxynorspermidine; p-Coumaroylputrescine; cis-3-Hydroxy-L-proline; N1-(3-Aminopropyl)agmatine; N1-[(S)-3-amino-3-carboxypropyl]agmatine

## Modules complete in this genome
* Polyamine biosynthesis, arginine => ornithine => putrescine (M00134)
* Proline degradation, proline => glutamate (M00970)

## Related pathways
* Citrate cycle (TCA cycle); Arginine biosynthesis; Alanine, aspartate and glutamate metabolism; Glycine, serine and threonine metabolism; Cysteine and methionine metabolism; Lysine degradation; beta-Alanine metabolism; D-Amino acid metabolism; Glutathione metabolism; Glyoxylate and dicarboxylate metabolism; Butanoate metabolism; Pantothenate and CoA biosynthesis
